One subsystem of KBase model GCF_000724625.1, a genome-scale metabolic model of Fimbriimonas ginsengisoli Gsoil 348: 6 reactions and 7 genes.
The model file names no subsystems; reactions are grouped by the subsystem or pathway that their identifiers have in BiGG, VMH, KEGG or MetaCyc, so a group may be only a fragment of its pathway.

reaction | equation | compartment | EC | gene rule | PMID
D-erythrose 4-phosphate:NAD+ oxidoreductase | H2O + NAD + D-Erythrose4-phosphate => NADH + 2 H+ + 4-Phosphoerythronate | cytosol | 1.2.1.72 | OP10G_RS03025 | -
Pyridoxamine-5'-phosphate:oxygen oxidoreductase (deaminating) | H2O + O2 + Pyridoxamine phosphate => NH3 + Pyridoxal phosphate + H2O2 | cytosol | 1.4.3.5 | OP10G_RS20040 | -
O-Phospho-4-hydroxy-L-threonine phospho-lyase (adding water) | H2O + 4-(Phosphonooxy)-threonine => Phosphate + 4-Hydroxy-L-threonine | cytosol | 4.2.3.1 | OP10G_RS12880 and OP10G_RS02240 | -
Pyridoxal 5-phosphate synthase | L-Glutamine + Glyceraldehyde3-phosphate + D-Ribulose5-phosphate => 3 H2O + Phosphate + Pyridoxal phosphate + L-Glutamate + H+ | cytosol | - | OP10G_RS12020 or OP10G_RS07280 | -
O-Phospho-4-hydroxy-L-threonine:2-oxoglutarate aminotransferase | 2-Oxoglutarate + 4-(Phosphonooxy)-threonine <=> L-Glutamate + 2-Oxo-3-hydroxy-4-phosphobutanoate | cytosol | 2.6.1.52 | OP10G_RS14480 | -
Pyridoxine 5-phosphate:oxygen oxidoreductase (deaminating) | O2 + Pyridoxine phosphate => Pyridoxal phosphate + H2O2 | cytosol | 1.4.3.5 | OP10G_RS20040 | -

Genes: OP10G_RS03025, OP10G_RS20040, OP10G_RS12880, OP10G_RS02240, OP10G_RS12020, OP10G_RS07280, OP10G_RS14480

Subsystem: Vitamin B6 metabolism